# Phenylalanine, tyrosine and tryptophan biosynthesis - Mesorhizobium sp. WSM4904
KEGG pathway mews00400
Organism: Mesorhizobium sp. WSM4904 (Prokaryotes > Bacteria > Alphaproteobacteria > Mesorhizobium)
Projected from a reference pathway through KEGG orthologs, so not all of it need apply to this organism.
Only part of this genome's gene assignments is listed here.
Class: Metabolism > Amino acid metabolism

## Shikimate pathway, phosphoenolpyruvate + erythrose-4P => chorismate (module M00022, complete in this genome)
Step 1: Phosphoenolpyruvate + D-Erythrose 4-phosphate => 2-Dehydro-3-deoxy-D-arabino-heptonate 7-phosphate. Reaction R01826.
Step 2: 2-Dehydro-3-deoxy-D-arabino-heptonate 7-phosphate => 3-Dehydroquinate. 2-Dehydro-3-deoxy-D-arabino-heptonate 7-phosphate <=> 3-Dehydroquinate + Orthophosphate (R03083, EC 4.2.3.4). Catalysed by 3-dehydroquinate synthase: aroB (QAZ47_09090).
Step 3: 3-Dehydroquinate <=> 3-Dehydroshikimate. 3-Dehydroquinate <=> 3-Dehydroshikimate + H2O (R03084, EC 4.2.1.10). Catalysed by 3-dehydroquinate dehydratase II: aroQ (QAZ47_21810).
Step 4: 3-Dehydroshikimate <=> Shikimate. Reaction R02413.
Step 5: Shikimate => Shikimate 3-phosphate. Reaction R02412.
Step 6: Shikimate 3-phosphate <=> 5-O-(1-Carboxyvinyl)-3-phosphoshikimate. Phosphoenolpyruvate + Shikimate 3-phosphate <=> Orthophosphate + 5-O-(1-Carboxyvinyl)-3-phosphoshikimate (R03460, EC 2.5.1.19). Catalysed by 3-phosphoshikimate 1-carboxyvinyltransferase: aroA (QAZ47_01485).
Step 7: 5-O-(1-Carboxyvinyl)-3-phosphoshikimate => Chorismate. 5-O-(1-Carboxyvinyl)-3-phosphoshikimate <=> Chorismate + Orthophosphate (R01714, EC 4.2.3.5). Catalysed by chorismate synthase: aroC (QAZ47_28575).

## Further reactions
  1-(2-Carboxyphenylamino)-1-deoxy-D-ribulose 5-phosphate <=> Indoleglycerol phosphate. 1-(2-Carboxyphenylamino)-1-deoxy-D-ribulose 5-phosphate <=> Indoleglycerol phosphate + CO2 + H2O (R03508, EC 4.1.1.48). Catalysed by indole-3-glycerol phosphate synthase: trpC (QAZ47_20535).
  Indoleglycerol phosphate <=> L-Tryptophan. L-Serine + Indoleglycerol phosphate <=> L-Tryptophan + D-Glyceraldehyde 3-phosphate + H2O (R02722, EC 4.2.1.20). Catalysed by tryptophan synthase alpha chain: trpA (QAZ47_02835).
  Indoleglycerol phosphate <=> Indole. Indoleglycerol phosphate <=> Indole + D-Glyceraldehyde 3-phosphate (R02340, EC 4.2.1.20). Catalysed by tryptophan synthase alpha chain: trpA.
  Indole => L-Tryptophan. L-Serine + Indole <=> L-Tryptophan + H2O (R00674, EC 4.2.1.20). Catalysed by tryptophan synthase alpha chain: trpA.
  L-Phenylalanine => L-Tyrosine. Tetrahydrobiopterin + L-Phenylalanine + Oxygen <=> Dihydrobiopterin + L-Tyrosine + H2O (R01795, EC 1.14.16.1). Catalysed by phenylalanine-4-hydroxylase: phhA (QAZ47_03270).

## Modules complete in this genome
  Shikimate pathway, phosphoenolpyruvate + erythrose-4P => chorismate (M00022)
  Tryptophan biosynthesis, chorismate => tryptophan (M00023)
